One subsystem of filtered-Reactions.tbl (DriesClose/Validation-PaRMMoSaHN), a genome-scale metabolic model of an organism or community that the file does not name: 4 reactions and 5 genes.

1. Ethanol:NADP+ oxidoreductase, EC 1.1.1.2
   NADP + Ethanol <=> H+ + NADPH + Acetaldehyde  (cytosol)
   Genes: MAHDIM_12250

2. Glycerol:NADP+ oxidoreductase, EC 1.1.1.21, 1.1.1.139
   NADP + Glycerol <=> H+ + NADPH + D-Glyceraldehyde  (cytosol)
   Genes: MAHDIM_01965 or MAHDIM_02315 or MAHDIM_07010 or MAHDIM_10890 or MAHDIM_12250

3. indole-3-ethanol:NADP+ oxidoreductase, EC 1.1.1.2
   NADP + Tryptophol <=> H+ + NADPH + Indoleacetaldehyde  (cytosol)
   Genes: MAHDIM_12250

4. 6-Hydroxyhexanoate:NADP+ oxidoreductase, EC 1.1.1.2
   NADP + 6-Hydroxyhexanoate <=> H+ + NADPH + 6-Oxohexanoate  (cytosol)
   Genes: MAHDIM_12250

Subsystem: erythritol biosynthesis I